One subsystem of SRR9219862.asm1 (Gibbons-Lab/2021_microbiome_course_data), a genome-scale metabolic model of an organism or community that the file does not name: 413 reactions and 331 genes (part 2 of 3).
The model file names no subsystems; reactions are grouped by the subsystem or pathway that their identifiers have in BiGG, VMH, KEGG or MetaCyc, so a group may be only a fragment of its pathway.

152. D-glucose transport in via proton symport (periplasm)
   D-Glucose [periplasm] + H+ [periplasm] -> D-Glucose [cytosol] + H+ [cytosol]
   Genes: k141_1208_57 or k141_595_97
   MetaNetX MNXR100238

153. L-glutamine transport via ABC system (periplasm), EC 3.6.3.21
   ATP [cytosol] + L-Glutamine [periplasm] + H2O [cytosol] -> ADP [cytosol] + L-Glutamine [cytosol] + H+ [cytosol] + Phosphate [cytosol]
   Genes: (k141_298_5 and k141_992_215) or (k141_903_109 and k141_903_110 and k141_903_111)
   Rhea 29895, 29896; MetaNetX MNXR100258

154. L-glutamate transport via ABC system (periplasm), EC 3.6.3.21
   ATP [cytosol] + L-Glutamate [periplasm] + H2O [cytosol] -> ADP [cytosol] + L-Glutamate [cytosol] + H+ [cytosol] + Phosphate [cytosol]
   Genes: (k141_834_65 and k141_834_66 and k141_834_67 and k141_834_68) or (k141_992_212 and k141_992_213 and k141_992_214 and k141_992_215)
   Rhea 29035, 29036; MetaNetX MNXR100299

155. 4-aminobutyrate/glutamate antiport (periplasm)
   4-Aminobutanoate [cytosol] + L-Glutamate [periplasm] <-> 4-Aminobutanoate [periplasm] + L-Glutamate [cytosol]
   Genes: k141_1218_2
   Rhea 28919, 28920; MetaNetX MNXR100276

156. 4-aminobutyrate transport in via proton symport (periplasm)
   4-Aminobutanoate [periplasm] + H+ [periplasm] -> 4-Aminobutanoate [cytosol] + H+ [cytosol]
   Genes: k141_1212_122
   Rhea 28915, 28916; MetaNetX MNXR94994

157. L-glutamate transport via proton symport, reversible (periplasm)
   L-Glutamate [periplasm] + H+ [periplasm] -> L-Glutamate [cytosol] + H+ [cytosol]
   Genes: k141_155_59 or k141_330_88
   MetaNetX MNXR100300

158. Na+/glutamate symport (periplasm)
   L-Glutamate [periplasm] + Sodium [periplasm] -> L-Glutamate [cytosol] + Sodium [cytosol]
   Genes: k141_155_59 or k141_405_33
   Rhea 29031, 29032; MetaNetX MNXR100285

159. Glyceraldehyde facilitated diffusion (periplasm)
   D-Glyceraldehyde [periplasm] <-> D-Glyceraldehyde [cytosol]
   Genes: k141_376_2
   MetaNetX MNXR100311

160. Sn-Glycerol 2-phosphate transport via ABC system (periplasm)
   ATP [cytosol] + Glycerol 2-phosphate [periplasm] + H2O [cytosol] -> ADP [cytosol] + Glycerol 2-phosphate [cytosol] + H+ [cytosol] + Phosphate [cytosol]
   Genes: k141_715_113 and k141_715_114 and k141_715_115 and k141_715_116
   Rhea 34759, 34760; MetaNetX MNXR100318

161. Sn-Glycerol 3-phosphate transport via ABC system (periplasm), EC 3.6.3.20
   ATP [cytosol] + Glycerol 3-phosphate [periplasm] + H2O [cytosol] -> ADP [cytosol] + Glycerol 3-phosphate [cytosol] + H+ [cytosol] + Phosphate [cytosol]
   Genes: k141_715_113 and k141_715_114 and k141_715_115 and k141_715_116
   Rhea 21668, 21669; MetaNetX MNXR100320

162. Glycerol-3-phosphate : phosphate antiporter (periplasm)
   Glycerol 3-phosphate [periplasm] + Phosphate [cytosol] -> Glycerol 3-phosphate [cytosol] + Phosphate [periplasm]
   Genes: k141_1080_6
   Rhea 29015, 29016; MetaNetX MNXR100321

163. D-glycerate transport via proton symport, reversible (periplasm)
   (R)-Glycerate [periplasm] + H+ [periplasm] -> (R)-Glycerate [cytosol] + H+ [cytosol]
   Genes: k141_144_10 or k141_992_76
   MetaNetX MNXR100322

164. Glycolate transport via proton symport, reversible (periplasm)
   Glycolate [periplasm] + H+ [periplasm] -> Glycolate [cytosol] + H+ [cytosol]
   Genes: k141_332_8 or k141_402_43
   Rhea 29411, 29412; MetaNetX MNXR100334

165. Glycolate transport via sodium symport (periplasm)
   Glycolate [periplasm] + Sodium [periplasm] -> Glycolate [cytosol] + Sodium [cytosol]
   Genes: k141_330_78
   MetaNetX MNXR100335

166. Glycerol transport via channel (periplasm)
   Glycerol [cytosol] <-> Glycerol [periplasm]
   Genes: k141_376_2 (can also be spontaneous)
   Rhea 29675, 29676; MetaNetX MNXR100343

167. Guanine transport in via proton symport (periplasm)
   Guanine [periplasm] + H+ [periplasm] -> Guanine [cytosol] + H+ [cytosol]
   Genes: k141_342_13 or k141_405_34 or k141_445_32 or k141_595_42
   MetaNetX MNXR100466

168. Guanine transport via diffusion (periplasm)
   Guanine [periplasm] <-> Guanine [cytosol]
   Genes: k141_330_73 or k141_405_34 or k141_595_39
   MetaNetX MNXR100465

169. H2O transport via diffusion (periplasm)
   H2O [periplasm] <-> H2O [cytosol]
   Genes: k141_903_46 (can also be spontaneous)
   Rhea 29667, 29668; MetaNetX MNXR98641

170. Hydrogen transport diffusion (periplasm)
   Hydrogen [periplasm] <-> Hydrogen [cytosol]
   Genes: (k141_1080_48 and k141_588_41) (can also be spontaneous)
   MetaNetX MNXR100495

171. S 3 Hydroxyacetylthio acid transport diffusion C40   periplasm
   3 Hydroxy 4 acetylthiobutanoic acid [periplasm] <-> 3 Hydroxy 4 acetylthiobutanoic acid [cytosol]

172. 3-hydroxycinnamic acid transport via proton symport, reversible (periplasm)
   3-hydroxycinnamic acid [periplasm] + H+ [periplasm] -> 3-hydroxycinnamic acid [cytosol] + H+ [cytosol]
   Genes: k141_902_142
   MetaNetX MNXR100570

173. Hexanoate transport via proton symport, reversible (periplasm)
   H+ [periplasm] + Hexanoate (n-C6:0) [periplasm] -> H+ [cytosol] + Hexanoate (n-C6:0) [cytosol]
   Genes: k141_84_10
   MetaNetX MNXR100622

174. Mercury  Hg2  transport via diffusion  periplasm to cytoplasm
   Mercury charged 2 [periplasm] -> Mercury charged 2 [cytosol]

175. L-histidine transport via ABC system (periplasm), EC 3.6.3.21
   ATP [cytosol] + H2O [cytosol] + L-Histidine [periplasm] -> ADP [cytosol] + H+ [cytosol] + L-Histidine [cytosol] + Phosphate [cytosol]
   Genes: (k141_715_117 and k141_715_118 and k141_715_119) or (k141_1080_71 and k141_1080_72 and k141_1080_73 and k141_1080_74) or (k141_992_212 and k141_992_213 and k141_992_214 and k141_992_215)
   Rhea 29891, 29892; MetaNetX MNXR100644

176. L-histidine reversible transport via proton symport (periplasm)
   H+ [periplasm] + L-Histidine [periplasm] -> H+ [cytosol] + L-Histidine [cytosol]
   Genes: k141_373_54 or k141_59_3
   Rhea 37047, 37048; MetaNetX MNXR100645

177. L-homoserineserine efflux via proton symport
   H+ [periplasm] + L-Homoserine [cytosol] -> H+ [cytosol] + L-Homoserine [periplasm]
   Genes: k141_89_55 or k141_903_107
   Rhea 29003, 29004; MetaNetX MNXR100676

178. 3-(3-hydroxyphenyl)propionate transport via proton symport, reversible (periplasm)
   3-(3-hydroxy-phenyl)propionate [periplasm] + H+ [periplasm] -> 3-(3-hydroxy-phenyl)propionate [cytosol] + H+ [cytosol]
   Genes: k141_902_142
   Rhea 28907, 28908; MetaNetX MNXR100696

179. Hypoxanthine transport in via proton symport (periplasm)
   H+ [periplasm] + Hypoxanthine [periplasm] -> H+ [cytosol] + Hypoxanthine [cytosol]
   Genes: k141_342_13 or k141_445_32
   MetaNetX MNXR100748

180. Hypoxanthine transport (periplasm)
   Hypoxanthine [periplasm] <-> Hypoxanthine [cytosol]
   Genes: k141_330_73 or k141_595_39
   MetaNetX MNXR100749

181. Citrate transport via sodium symport  periplasm
   Isocitrate [periplasm] + Sodium [periplasm] -> Isocitrate [cytosol] + Sodium [cytosol]
   Genes: k141_89_80

182. Isocitrate transport in via proton symport
   H+ [periplasm] + Isocitrate [periplasm] -> H+ [cytosol] + Isocitrate [cytosol]
   Genes: k141_358_43
   MetaNetX MNXR100787

183. Isocitrate transport periplasm
   Isocitrate [periplasm] -> Isocitrate [cytosol]
   Genes: k141_89_80
   MetaNetX MNXR100788

184. L-idonate transport via proton symport, reversible (periplasm), EC 3.6.3
   H+ [periplasm] + L-Idonate [periplasm] -> H+ [cytosol] + L-Idonate [cytosol]
   Genes: k141_715_72
   Rhea 29571, 29572; MetaNetX MNXR100803

185. Indole transport via proton symport, irreversible (periplasm)
   H+ [periplasm] + Indole [periplasm] -> H+ [cytosol] + Indole [cytosol]
   Genes: k141_75_95 or (k141_373_5 and k141_75_95) or (k141_901_70 and k141_992_208) or (k141_992_208 and k141_992_209) or (k141_901_70 and k141_992_208 and k141_992_209)
   Rhea 29227, 29228; MetaNetX MNXR100835

186. Indole transport via proton symport, reversible (periplasm)
   H+ [periplasm] + Indole [periplasm] -> H+ [cytosol] + Indole [cytosol]
   Genes: k141_992_106
   Rhea 29227, 29228; MetaNetX MNXR100835

187. Na+/myo-inositol symporter (periplasm)
   Myo-Inositol [periplasm] + Sodium [periplasm] -> Myo-Inositol [cytosol] + Sodium [cytosol]
   Genes: k141_342_26
   MetaNetX MNXR100840

188. Isethionate transport via ABC system (periplasm)
   ATP [cytosol] + H2O [cytosol] + Isethionic acid [periplasm] -> ADP [cytosol] + H+ [cytosol] + Isethionic acid [cytosol] + Phosphate [cytosol]
   Genes: k141_588_12 or k141_75_4 or (k141_588_12 and k141_588_9) or (k141_75_4 and k141_75_5) or (k141_588_10 and k141_588_12 and k141_588_9) or (k141_75_3 and k141_75_4 and k141_75_5)
   MetaNetX MNXR100880

189. L-alanyl-D-glutamate transport in via proton symport (periplasm)
   L-alanine-D-glutamate [periplasm] + H+ [periplasm] -> L-alanine-D-glutamate [cytosol] + H+ [cytosol]
   Genes: k141_285_23 or k141_330_148 or k141_373_30 or k141_834_111
   Rhea 35123, 35124; MetaNetX MNXR101004

190. L-alanyl-L-glutamate transport in via proton symport (periplasm)
   L-alanine-L-glutamate [periplasm] + H+ [periplasm] -> L-alanine-L-glutamate [cytosol] + H+ [cytosol]
   Genes: k141_285_23 or k141_330_148 or k141_373_30 or k141_834_111
   Rhea 35131, 35132; MetaNetX MNXR101006

191. Lipoate transport via proton symport (periplasm)
   H+ [periplasm] + Lipoate [periplasm] -> H+ [cytosol] + Lipoate [cytosol]
   MetaNetX MNXR101091

192. L-Lyxose transport via proton symport (periplasm)
   H+ [periplasm] + L-Lyxose [periplasm] -> H+ [cytosol] + L-Lyxose [cytosol]
   Genes: k141_376_21
   MetaNetX MNXR101271

193. L-lactate reversible transport via proton symport (periplasm)
   H+ [periplasm] + L-Lactate [periplasm] -> H+ [cytosol] + L-Lactate [cytosol]
   Genes: k141_332_8 or k141_402_43
   Rhea 29415, 29416; MetaNetX MNXR101277

194. D-Malate transport via proton symport (2 H) (periplasm)
   2 H+ [periplasm] + D-Malate [periplasm] -> 2 H+ [cytosol] + D-Malate [cytosol]
   Genes: k141_74_7
   Rhea 28715, 28716; MetaNetX MNXR101340

195. Maltohexaose transport via ABC system (periplasm)
   ATP [cytosol] + H2O [cytosol] + Maltohexaose [periplasm] -> ADP [cytosol] + H+ [cytosol] + Maltohexaose [cytosol] + Phosphate [cytosol]
   Genes: k141_330_30 and k141_330_31 and k141_330_32 and k141_330_33
   MetaNetX MNXR101353

196. Maltopentaose transport via ABC system (periplasm)
   ATP [cytosol] + H2O [cytosol] + Maltopentaose [periplasm] -> ADP [cytosol] + H+ [cytosol] + Maltopentaose [cytosol] + Phosphate [cytosol]
   Genes: k141_330_30 and k141_330_31 and k141_330_32 and k141_330_33
   MetaNetX MNXR101355

197. Maltotriose transport via ABC system (periplasm), EC 3.6.3
   ATP [cytosol] + H2O [cytosol] + Maltotriose [periplasm] -> ADP [cytosol] + H+ [cytosol] + Maltotriose [cytosol] + Phosphate [cytosol]
   Genes: k141_330_30 and k141_330_31 and k141_330_32 and k141_330_33
   MetaNetX MNXR101358

198. Maltotetraose transport via ABC system (periplasm), EC 3.6.3
   ATP [cytosol] + H2O [cytosol] + Maltotetraose [periplasm] -> ADP [cytosol] + H+ [cytosol] + Maltotetraose [cytosol] + Phosphate [cytosol]
   Genes: k141_330_30 and k141_330_31 and k141_330_32 and k141_330_33
   MetaNetX MNXR101360

199. Maltose transport via ABC system (periplasm), EC 3.6.3.19
   ATP [cytosol] + H2O [cytosol] + Maltose [periplasm] -> ADP [cytosol] + H+ [cytosol] + Maltose [cytosol] + Phosphate [cytosol]
   Genes: k141_330_30 and k141_330_31 and k141_330_32 and k141_330_33
   Rhea 22132, 22133; MetaNetX MNXR101362

200. Malate transport via proton symport (2 H) (periplasm)
   2 H+ [periplasm] + L-Malate [periplasm] -> 2 H+ [cytosol] + L-Malate [cytosol]
   Genes: k141_74_7
   Rhea 29339, 29340; MetaNetX MNXR101370

201. Malate transport via proton symport (3 H) (periplasm)
   3 H+ [periplasm] + L-Malate [periplasm] -> 3 H+ [cytosol] + L-Malate [cytosol]
   Genes: k141_330_140 or k141_660_5
   MetaNetX MNXR101371

202. Mannose-6-phosphate transport via phosphate antiport (periplasm)
   D-Mannose 6-phosphate [periplasm] + 2 Phosphate [cytosol] -> D-Mannose 6-phosphate [cytosol] + 2 Phosphate [periplasm]
   Genes: k141_342_15
   MetaNetX MNXR101384

203. Methanol reversible transport via diffusion (periplasm)
   Methanol [periplasm] <-> Methanol [cytosol]
   Genes: none (spontaneous)
   Rhea 34871, 34872; MetaNetX MNXR101464

204. D-methionine transport via ABC system (periplasm)
   ATP [cytosol] + H2O [cytosol] + D-Methionine [periplasm] -> ADP [cytosol] + H+ [cytosol] + D-Methionine [cytosol] + Phosphate [cytosol]
   Genes: (k141_783_89 and k141_783_90) or (k141_783_88 and k141_783_89 and k141_783_90)
   Rhea 29767, 29768; MetaNetX MNXR101472

205. 1-O-methyl-Beta-D-glucuronate transport via proton symport (periplasm)
   H+ [periplasm] + 1-O-methyl-Beta-D-glucuronate [periplasm] -> H+ [cytosol] + 1-O-methyl-Beta-D-glucuronate [cytosol]
   Genes: k141_285_5

206. L-methionine S-oxide transport via ABC system (periplasm)
   ATP [cytosol] + H2O [cytosol] + L-Methionine Sulfoxide [periplasm] -> ADP [cytosol] + H+ [cytosol] + L-Methionine Sulfoxide [cytosol] + Phosphate [cytosol]
   MetaNetX MNXR101482

207. L-methionine R-oxide transport via ABC system (periplasm)
   ATP [cytosol] + H2O [cytosol] + L-methionine-R-sulfoxide [periplasm] -> ADP [cytosol] + H+ [cytosol] + L-methionine-R-sulfoxide [cytosol] + Phosphate [cytosol]
   MetaNetX MNXR138592

208. Magnesium transport in via proton symport (periplasm)
   H+ [periplasm] + Magnesium [periplasm] -> H+ [cytosol] + Magnesium [cytosol]
   Genes: k141_89_47
   MetaNetX MNXR101553

209. S-methylmethionine permease (periplasm)
   H+ [periplasm] + S-Methyl-L-methionine [periplasm] -> H+ [cytosol] + S-Methyl-L-methionine [cytosol]
   Genes: k141_84_77
   MetaNetX MNXR101658

210. Methanesulfonate transport via ABC system (periplasm)
   ATP [cytosol] + H2O [cytosol] + Methanesulfonate [periplasm] -> ADP [cytosol] + H+ [cytosol] + Methanesulfonate [cytosol] + Phosphate [cytosol]
   Genes: k141_588_12 or k141_75_4 or (k141_588_12 and k141_588_9) or (k141_75_4 and k141_75_5) or (k141_588_10 and k141_588_12 and k141_588_9) or (k141_75_3 and k141_75_4 and k141_75_5)
   MetaNetX MNXR101741

211. Passive diffusion
   M-Xylene [periplasm] <-> M-Xylene [cytosol]
   MetaNetX MNXR101794

212. Nicotinic acid transport via proton symport  periplasm
   H+ [periplasm] + Nicotinate [periplasm] -> H+ [cytosol] + Nicotinate [cytosol]
   Genes: k141_1080_13
   MetaNetX MNXR101858

213. Ammonia transport out via proton antiport
   H+ [periplasm] + Ammonium [cytosol] -> H+ [cytosol] + Ammonium [periplasm]
   Genes: k141_166_28

214. NMN permease (periplasm)
   NMN [periplasm] -> NMN [cytosol]
   Genes: k141_903_170
   Rhea 28482, 28483; MetaNetX MNXR101972

215. Nitrate transport via ABC system (periplasm), EC 3.6.3.26
   ATP [cytosol] + H2O [cytosol] + Nitrate [periplasm] -> ADP [cytosol] + H+ [cytosol] + Nitrate [cytosol] + Phosphate [cytosol]
   Genes: k141_588_9 or (k141_588_10 and k141_75_4) or (k141_75_4 and k141_75_5)
   Rhea 13181, 13182; MetaNetX MNXR101991

216. Nitrate transport in via proton symport (periplasm)
   H+ [periplasm] + Nitrate [periplasm] -> H+ [cytosol] + Nitrate [cytosol]
   Genes: k141_1218_18
   MetaNetX MNXR101993

217. Oxaloacetate transport via proton symport 2 H  periplasm
   2 H+ [periplasm] + Oxaloacetate [periplasm] -> 2 H+ [cytosol] + Oxaloacetate [cytosol]
   Genes: k141_74_7
   MetaNetX MNXR102101

218. Orotate transport via proton symport (2 H) (periplasm)
   2 H+ [periplasm] + Orotate [periplasm] -> 2 H+ [cytosol] + Orotate [cytosol]
   Genes: k141_74_7
   Rhea 29347, 29348; MetaNetX MNXR102229

219. Phosphatidate transport via ABC system (n-C12:0, periplasm)
   ATP [cytosol] + H2O [cytosol] + 1,2-didodecanoyl-sn-glycerol 3-phosphate [cytosol] -> ADP [cytosol] + H+ [cytosol] + 1,2-didodecanoyl-sn-glycerol 3-phosphate [periplasm] + Phosphate [cytosol]
   Genes: k141_903_11
   MetaNetX MNXR102304

220. Phosphatidate transport via ABC system (n-C14:0, periplasm)
   ATP [cytosol] + H2O [cytosol] + 1,2-ditetradecanoyl-sn-glycerol 3-phosphate [cytosol] -> ADP [cytosol] + H+ [cytosol] + 1,2-ditetradecanoyl-sn-glycerol 3-phosphate [periplasm] + Phosphate [cytosol]
   Genes: k141_903_11
   MetaNetX MNXR102305

221. Phosphatidate transport via ABC system (n-C14:1, periplasm)
   ATP [cytosol] + H2O [cytosol] + 1,2-ditetradec-7-enoyl-sn-glycerol 3-phosphate [cytosol] -> ADP [cytosol] + H+ [cytosol] + 1,2-ditetradec-7-enoyl-sn-glycerol 3-phosphate [periplasm] + Phosphate [cytosol]
   Genes: k141_903_11
   MetaNetX MNXR102306

222. Phosphatidate transport via ABC system (n-C16:0, periplasm)
   ATP [cytosol] + H2O [cytosol] + 1,2-dihexadecanoyl-sn-glycerol 3-phosphate [cytosol] -> ADP [cytosol] + H+ [cytosol] + 1,2-dihexadecanoyl-sn-glycerol 3-phosphate [periplasm] + Phosphate [cytosol]
   Genes: k141_903_11
   MetaNetX MNXR102307

223. Phosphatidate transport via ABC system (n-C16:1, periplasm)
   ATP [cytosol] + H2O [cytosol] + 1,2-dihexadec-9-enoyl-sn-glycerol 3-phosphate [cytosol] -> ADP [cytosol] + H+ [cytosol] + 1,2-dihexadec-9-enoyl-sn-glycerol 3-phosphate [periplasm] + Phosphate [cytosol]
   Genes: k141_903_11
   MetaNetX MNXR102308

224. Phosphatidate transport via ABC system (n-C18:0, periplasm)
   ATP [cytosol] + H2O [cytosol] + 1,2-dioctadecanoyl-sn-glycerol 3-phosphate [cytosol] -> ADP [cytosol] + H+ [cytosol] + 1,2-dioctadecanoyl-sn-glycerol 3-phosphate [periplasm] + Phosphate [cytosol]
   Genes: k141_903_11
   MetaNetX MNXR102309

225. Phosphatidate transport via ABC system (n-C18:1, periplasm)
   ATP [cytosol] + H2O [cytosol] + 1,2-dioctadec-11-enoyl-sn-glycerol 3-phosphate [cytosol] -> ADP [cytosol] + H+ [cytosol] + 1,2-dioctadec-11-enoyl-sn-glycerol 3-phosphate [periplasm] + Phosphate [cytosol]
   Genes: k141_903_11
   MetaNetX MNXR102310

226. Phenylacetic acid transport via sodium symport MSF
   Sodium [periplasm] + Phenylacetic acid [periplasm] <-> Sodium [cytosol] + Phenylacetic acid [cytosol]
   Genes: k141_330_78
   MetaNetX MNXR102322

227. Phosphatidylethanolamine transport via ABC system (n-C12:0, periplasm)
   ATP [cytosol] + H2O [cytosol] + Phosphatidylethanolamine (didodecanoyl, n-C12:0) [cytosol] -> ADP [cytosol] + H+ [cytosol] + Phosphatidylethanolamine (didodecanoyl, n-C12:0) [periplasm] + Phosphate [cytosol]
   Genes: k141_903_11
   MetaNetX MNXR102441

228. Phosphatidylethanolamine transport via ABC system (n-C14:0, periplasm)
   ATP [cytosol] + H2O [cytosol] + Phosphatidylethanolamine (ditetradecanoyl, n-C14:0) [cytosol] -> ADP [cytosol] + H+ [cytosol] + Phosphatidylethanolamine (ditetradecanoyl, n-C14:0) [periplasm] + Phosphate [cytosol]
   Genes: k141_903_11
   MetaNetX MNXR102442

229. Phosphatidylethanolamine transport via ABC system (n-C14:1, periplasm)
   ATP [cytosol] + H2O [cytosol] + Phosphatidylethanolamine (ditetradec-7-enoyl, n-C14:1) [cytosol] -> ADP [cytosol] + H+ [cytosol] + Phosphatidylethanolamine (ditetradec-7-enoyl, n-C14:1) [periplasm] + Phosphate [cytosol]
   Genes: k141_903_11
   MetaNetX MNXR102443

230. Phosphatidylethanolamine transport via ABC system (n-C16:0, periplasm)
   ATP [cytosol] + H2O [cytosol] + Phosphatidylethanolamine (dihexadecanoyl, n-C16:0) [cytosol] -> ADP [cytosol] + H+ [cytosol] + Phosphatidylethanolamine (dihexadecanoyl, n-C16:0) [periplasm] + Phosphate [cytosol]
   Genes: k141_903_11
   MetaNetX MNXR102444

231. Phosphatidylethanolamine transport via ABC system (n-C16:1, periplasm)
   ATP [cytosol] + H2O [cytosol] + Phosphatidylethanolamine (dihexadec-9enoyl, n-C16:1) [cytosol] -> ADP [cytosol] + H+ [cytosol] + Phosphatidylethanolamine (dihexadec-9enoyl, n-C16:1) [periplasm] + Phosphate [cytosol]
   Genes: k141_903_11
   MetaNetX MNXR102445

232. Phosphatidylethanolamine transport via ABC system (n-C18:0, periplasm)
   ATP [cytosol] + H2O [cytosol] + Phosphatidylethanolamine (dioctadecanoyl, n-C18:0) [cytosol] -> ADP [cytosol] + H+ [cytosol] + Phosphatidylethanolamine (dioctadecanoyl, n-C18:0) [periplasm] + Phosphate [cytosol]
   Genes: k141_903_11
   MetaNetX MNXR102450

233. Phosphatidylethanolamine transport via ABC system (n-C18:1, periplasm)
   ATP [cytosol] + H2O [cytosol] + Phosphatidylethanolamine (dioctadec-11-enoyl, n-C18:1) [cytosol] -> ADP [cytosol] + H+ [cytosol] + Phosphatidylethanolamine (dioctadec-11-enoyl, n-C18:1) [periplasm] + Phosphate [cytosol]
   Genes: k141_903_11
   MetaNetX MNXR102459

234. Phosphoenolpyruvate phosphate antiporter periplasm
   Phosphoenolpyruvate [periplasm] + Phosphate [cytosol] -> Phosphoenolpyruvate [cytosol] + Phosphate [periplasm]
   Genes: k141_777_2
   MetaNetX MNXR102490

235. N-Acetyl-D-glucosamine transport via PEP:Pyr PTS  (periplasm)
   N-Acetyl-D-glucosamine [periplasm] + Phosphoenolpyruvate [cytosol] -> N-Acetyl-D-glucosamine 6-phosphate [cytosol] + Pyruvate [cytosol]
   Genes: (k141_1080_156 and k141_834_81) or (k141_1080_156 and k141_1080_157 and k141_834_81) or (k141_1080_156 and k141_1080_158 and k141_588_153) or (k141_1080_156 and k141_1080_157 and k141_1080_158 and k141_588_153)
   MetaNetX MNXR95253

236. N-acetyl-D-mannosamine transport via PTS  (periplasm)
   N-Acetyl-D-mannosamine [periplasm] + Phosphoenolpyruvate [cytosol] -> N-Acetyl-D-mannosamine 6-phosphate [cytosol] + Pyruvate [cytosol]
   Genes: (k141_1080_156 and k141_902_104 and k141_902_105 and k141_902_106) or (k141_1080_156 and k141_1080_157 and k141_902_104 and k141_902_105 and k141_902_106)
   MetaNetX MNXR95275

237. N-acetylmuramate transport via PEP:Pyr PTS (periplasm)
   N-Acetylmuramate [periplasm] + Phosphoenolpyruvate [cytosol] -> N-acetylmuramate 6-phosphate [cytosol] + Pyruvate [cytosol]
   Genes: (k141_1080_156 and k141_1080_157 and k141_1080_158) or (k141_1080_156 and k141_1080_157 and k141_1080_158 and k141_1080_168)
   MetaNetX MNXR95278

238. Arbutin transport via PEP:Pyr PTS (periplasm)
   Arbutin [periplasm] + Phosphoenolpyruvate [cytosol] -> Arbutin 6-phosphate [cytosol] + Pyruvate [cytosol]
   Genes: (k141_1080_156 and k141_1080_157 and k141_435_66) or (k141_1080_156 and k141_1080_157 and k141_445_25) or (k141_1080_156 and k141_1080_157 and k141_445_26)
   Rhea 34943, 34944; MetaNetX MNXR95932

239. L-ascorbate transport via PEP:Pyr PTS (periplasm)
   L-Ascorbate [periplasm] + Phosphoenolpyruvate [cytosol] -> L-ascorbate-6-phosphate [cytosol] + Pyruvate [cytosol]
   Genes: (k141_1080_156 and k141_1080_157 and k141_435_29 and k141_435_30) or (k141_1080_156 and k141_1080_157 and k141_435_28 and k141_435_29 and k141_435_30)
   MetaNetX MNXR138069

240. Cellobiose transport via PEPPyr PTS
   Cellobiose [extracellular space] + Phosphoenolpyruvate [cytosol] -> 6-Phospho-beta-D-glucosyl-(1,4)-D-glucose [cytosol] + Pyruvate [cytosol]
   Genes: k141_1080_157 or (k141_1080_157 and k141_902_179) or (k141_1080_156 and k141_1080_157 and k141_435_66) or (k141_1080_157 and k141_902_178 and k141_902_180) or (k141_1080_157 and k141_625_44 and k141_902_179 and k141_902_180) or (k141_1080_157 and k141_625_46 and k141_902_178 and k141_902_179) or (k141_1080_157 and k141_902_178 and k141_902_179 and k141_902_180) or (k141_1080_156 and k141_1080_157 and k141_902_178 and k141_902_179 and k141_902_180)
   MetaNetX MNXR96586

241. Chitobiose transport via PEP:Pyr PTS (periplasm)
   N,N'-diacetylchitobiose [periplasm] + Phosphoenolpyruvate [cytosol] -> Diacetylchitobiose-6-phosphate [cytosol] + Pyruvate [cytosol]
   Genes: k141_1080_157 or (k141_1080_156 and k141_1080_157 and k141_902_178 and k141_902_179 and k141_902_180)
   MetaNetX MNXR138170

242. Fructose transport via PEP:Pyr PTS (f6p generating) (periplasm)
   D-Fructose [periplasm] + Phosphoenolpyruvate [cytosol] -> D-Fructose 6-phosphate [cytosol] + Pyruvate [cytosol]
   Genes: (k141_1080_156 and k141_902_104 and k141_902_105 and k141_902_106) or (k141_1080_156 and k141_1080_157 and k141_902_104 and k141_902_105 and k141_902_106)
   MetaNetX MNXR99662

243. D-fructose transport via PEP:Pyr PTS (periplasm)
   D-Fructose [periplasm] + Phosphoenolpyruvate [cytosol] -> D-Fructose 1-phosphate [cytosol] + Pyruvate [cytosol]
   Genes: (k141_1080_157 and k141_84_67) or (k141_1080_156 and k141_84_65 and k141_84_67) or (k141_1080_156 and k141_1080_157 and k141_84_65 and k141_84_67)
   MetaNetX MNXR99661

244. Galactitol transport via PEP:Pyr PTS (periplasm)
   Galactitol [periplasm] + Phosphoenolpyruvate [cytosol] -> Galactitol 1-phosphate [cytosol] + Pyruvate [cytosol]
   Genes: (k141_1080_156 and k141_1080_157 and k141_1100_19 and k141_1100_20) or (k141_1080_156 and k141_1080_157 and k141_1100_19 and k141_1100_20 and k141_1100_21)
   MetaNetX MNXR100018

245. D-glucosamine transport via PEP:Pyr PTS (periplasm)
   D-Glucosamine [periplasm] + Phosphoenolpyruvate [cytosol] -> D-Glucosamine 6-phosphate [cytosol] + Pyruvate [cytosol]
   Genes: (k141_1080_156 and k141_902_104 and k141_902_105 and k141_902_106) or (k141_1080_156 and k141_1080_157 and k141_902_104 and k141_902_105 and k141_902_106)
   MetaNetX MNXR100034

246. D-glucose transport via PEP:Pyr PTS (periplasm)
   D-Glucose [periplasm] + Phosphoenolpyruvate [cytosol] -> D-Glucose 6-phosphate [cytosol] + Pyruvate [cytosol]
   Genes: (k141_1080_156 and k141_1080_158) or (k141_1080_156 and k141_1080_157 and k141_1080_158) or (k141_1080_156 and k141_1080_158 and k141_588_153) or (k141_1080_156 and k141_1080_157 and k141_1080_158 and k141_285_10) or (k141_1080_156 and k141_1080_157 and k141_1080_158 and k141_588_153) or (k141_1080_156 and k141_902_104 and k141_902_105 and k141_902_106) or (k141_1080_156 and k141_1080_157 and k141_902_104 and k141_902_105 and k141_902_106)
   MetaNetX MNXR100237

247. Maltose transport via PEP:Pyr PTS (periplasm)
   Maltose [periplasm] + Phosphoenolpyruvate [cytosol] -> Maltose 6'-phosphate [cytosol] + Pyruvate [cytosol]
   Genes: (k141_1080_156 and k141_1080_158) or (k141_1080_156 and k141_1080_157 and k141_1080_158) or (k141_1080_156 and k141_1080_157 and k141_1080_158 and k141_285_10)
   MetaNetX MNXR101363

248. 2-O-alpha-mannosyl-D-glycerate transport via PEP:Pyr PTS (periplasm)
   2(alpha-D-Mannosyl)-D-glycerate [periplasm] + Phosphoenolpyruvate [cytosol] -> 2(alpha-D-Mannosyl-6-phosphate)-D-glycerate [cytosol] + Pyruvate [cytosol]
   Genes: k141_1080_156 and k141_1080_157 and k141_84_67
   MetaNetX MNXR101394

249. D-mannose transport via PEP:Pyr PTS (periplasm)
   D-Mannose [periplasm] + Phosphoenolpyruvate [cytosol] -> D-Mannose 6-phosphate [cytosol] + Pyruvate [cytosol]
   Genes: (k141_1080_156 and k141_902_104 and k141_902_105 and k141_902_106) or (k141_1080_156 and k141_1080_157 and k141_902_104 and k141_902_105 and k141_902_106)
   MetaNetX MNXR101401

250. Mannitol transport via PEP:Pyr PTS (periplasm)
   D-Mannitol [periplasm] + Phosphoenolpyruvate [cytosol] -> D-Mannitol 1-phosphate [cytosol] + Pyruvate [cytosol]
   Genes: (k141_1080_156 and k141_402_36) or (k141_1080_156 and k141_1080_157 and k141_402_36) or (k141_1080_156 and k141_1080_157 and k141_595_87 and k141_595_88) or (k141_1080_156 and k141_1080_157 and k141_1212_84 and k141_1212_85 and k141_1212_86)
   MetaNetX MNXR101677

251. D-sorbitol transport via PEP:Pyr PTS (periplasm)
   Phosphoenolpyruvate [cytosol] + D-Sorbitol [periplasm] -> Pyruvate [cytosol] + D-Sorbitol 6-phosphate [cytosol]
   Genes: k141_1080_156 and k141_1080_157 and k141_1212_84 and k141_1212_85 and k141_1212_86
   MetaNetX MNXR104290

252. Sucrose transport via PEP:Pyr  (periplasm)
   Phosphoenolpyruvate [cytosol] + Sucrose [periplasm] -> Pyruvate [cytosol] + Sucrose 6-phosphate [cytosol]
   Genes: k141_435_83 or (k141_1080_156 and k141_1080_157 and k141_1080_158) or (k141_1080_156 and k141_1080_157 and k141_1080_158 and k141_1080_168)
   MetaNetX MNXR104643

253. D Tagatose transport via PEPPyr PTS periplasm
   Phosphoenolpyruvate [cytosol] + D-Tagatose [periplasm] -> Pyruvate [cytosol] + D-Tagatose-1-phosphate [cytosol]
   Genes: k141_1080_157 and k141_84_65 and k141_84_67
   MetaNetX MNXR104711

254. Trehalose transport via PEP:Pyr PTS (periplasm), EC 2.7.1.69
   Phosphoenolpyruvate [cytosol] + Trehalose [periplasm] -> Pyruvate [cytosol] + Alpha,alpha'-Trehalose 6-phosphate [cytosol]
   Genes: k141_806_1 or (k141_1080_156 and k141_1080_157 and k141_1080_158) or (k141_1080_156 and k141_1080_158 and k141_435_83) or (k141_1080_156 and k141_1080_157 and k141_1080_158 and k141_435_83)
   MetaNetX MNXR104931

255. Phosphatidylglycerol transport via ABC system (n-C12:0, periplasm)
   ATP [cytosol] + H2O [cytosol] + Phosphatidylglycerol (didodecanoyl, n-C12:0) [cytosol] -> ADP [cytosol] + H+ [cytosol] + Phosphatidylglycerol (didodecanoyl, n-C12:0) [periplasm] + Phosphate [cytosol]
   Genes: k141_903_11
   MetaNetX MNXR102516

256. Phosphatidylglycerol transport via ABC system (n-C14:0, periplasm)
   ATP [cytosol] + H2O [cytosol] + Phosphatidylglycerol (ditetradecanoyl, n-C14:0) [cytosol] -> ADP [cytosol] + H+ [cytosol] + Phosphatidylglycerol (ditetradecanoyl, n-C14:0) [periplasm] + Phosphate [cytosol]
   Genes: k141_903_11
   MetaNetX MNXR102517

257. Phosphatidylglycerol transport via ABC system (n-C14:1, periplasm)
   ATP [cytosol] + H2O [cytosol] + Phosphatidylglycerol (ditetradec-7-enoyl, n-C14:1) [cytosol] -> ADP [cytosol] + H+ [cytosol] + Phosphatidylglycerol (ditetradec-7-enoyl, n-C14:1) [periplasm] + Phosphate [cytosol]
   Genes: k141_903_11
   MetaNetX MNXR102518

258. Phosphatidylglycerol transport via ABC system (n-C16:0, periplasm)
   ATP [cytosol] + H2O [cytosol] + Phosphatidylglycerol (dihexadecanoyl, n-C16:0) [cytosol] -> ADP [cytosol] + H+ [cytosol] + Phosphatidylglycerol (dihexadecanoyl, n-C16:0) [periplasm] + Phosphate [cytosol]
   Genes: k141_903_11
   MetaNetX MNXR102519

259. Phosphatidylglycerol transport via ABC system (n-C16:1, periplasm)
   ATP [cytosol] + H2O [cytosol] + Phosphatidylglycerol (dihexadec-9-enoyl, n-C16:1) [cytosol] -> ADP [cytosol] + H+ [cytosol] + Phosphatidylglycerol (dihexadec-9-enoyl, n-C16:1) [periplasm] + Phosphate [cytosol]
   Genes: k141_903_11
   MetaNetX MNXR102520

260. Phosphatidylglycerol transport via ABC system (n-C18:0, periplasm)
   ATP [cytosol] + H2O [cytosol] + Phosphatidylglycerol (dioctadecanoyl, n-C18:0) [cytosol] -> ADP [cytosol] + H+ [cytosol] + Phosphatidylglycerol (dioctadecanoyl, n-C18:0) [periplasm] + Phosphate [cytosol]
   Genes: k141_903_11
   MetaNetX MNXR102521

261. Phosphatidylglycerol transport via ABC system (n-C18:1, periplasm)
   ATP [cytosol] + H2O [cytosol] + Phosphatidylglycerol (dioctadec-11-enoyl, n-C18:1) [cytosol] -> ADP [cytosol] + H+ [cytosol] + Phosphatidylglycerol (dioctadec-11-enoyl, n-C18:1) [periplasm] + Phosphate [cytosol]
   Genes: k141_903_11
   MetaNetX MNXR102524

262. Phosphatidylglycerophosphate transport via ABC system (n-C12:0, periplasm)
   ATP [cytosol] + H2O [cytosol] + Phosphatidylglycerophosphate (didodecanoyl, n-C12:0) [cytosol] -> ADP [cytosol] + H+ [cytosol] + Phosphatidylglycerophosphate (didodecanoyl, n-C12:0) [periplasm] + Phosphate [cytosol]
   Genes: k141_903_11
   MetaNetX MNXR102550

263. Phosphatidylglycerophosphate transport via ABC system (n-C14:0, periplasm)
   ATP [cytosol] + H2O [cytosol] + Phosphatidylglycerophosphate (ditetradecanoyl, n-C14:0) [cytosol] -> ADP [cytosol] + H+ [cytosol] + Phosphatidylglycerophosphate (ditetradecanoyl, n-C14:0) [periplasm] + Phosphate [cytosol]
   Genes: k141_903_11
   MetaNetX MNXR102551

264. Phosphatidylglycerophosphate transport via ABC system (n-C14:1, periplasm)
   ATP [cytosol] + H2O [cytosol] + Phosphatidylglycerophosphate (ditetradec-7-enoyl, n-C14:1) [cytosol] -> ADP [cytosol] + H+ [cytosol] + Phosphatidylglycerophosphate (ditetradec-7-enoyl, n-C14:1) [periplasm] + Phosphate [cytosol]
   Genes: k141_903_11
   MetaNetX MNXR102552

265. Phosphatidylglycerophosphate transport via ABC system (n-C16:0, periplasm)
   ATP [cytosol] + H2O [cytosol] + Phosphatidylglycerophosphate (dihexadecanoyl, n-C16:0) [cytosol] -> ADP [cytosol] + H+ [cytosol] + Phosphatidylglycerophosphate (dihexadecanoyl, n-C16:0) [periplasm] + Phosphate [cytosol]
   Genes: k141_903_11
   MetaNetX MNXR102553

266. Phosphatidylglycerophosphate transport via ABC system (n-C16:1, periplasm)
   ATP [cytosol] + H2O [cytosol] + Phosphatidylglycerophosphate (dihexadec-9-enoyl, n-C16:1) [cytosol] -> ADP [cytosol] + H+ [cytosol] + Phosphatidylglycerophosphate (dihexadec-9-enoyl, n-C16:1) [periplasm] + Phosphate [cytosol]
   Genes: k141_903_11
   MetaNetX MNXR102554

267. Phosphatidylglycerophosphate transport via ABC system (n-C18:0, periplasm)
   ATP [cytosol] + H2O [cytosol] + Phosphatidylglycerophosphate (dioctadecanoyl, n-C18:0) [cytosol] -> ADP [cytosol] + H+ [cytosol] + Phosphatidylglycerophosphate (dioctadecanoyl, n-C18:0) [periplasm] + Phosphate [cytosol]
   Genes: k141_903_11
   MetaNetX MNXR102555

268. Phosphatidylglycerophosphate transport via ABC system (n-C18:1, periplasm)
   ATP [cytosol] + H2O [cytosol] + Phosphatidylglycerophosphate (dioctadec-11-enoyl, n-C18:1) [cytosol] -> ADP [cytosol] + H+ [cytosol] + Phosphatidylglycerophosphate (dioctadec-11-enoyl, n-C18:1) [periplasm] + Phosphate [cytosol]
   Genes: k141_903_11
   MetaNetX MNXR102558

269. Phosphate transport in via three Na+ symporter (periplasm)
   3 Sodium [periplasm] + Phosphate [periplasm] -> 3 Sodium [cytosol] + Phosphate [cytosol]
   Genes: k141_330_11
   MetaNetX MNXR102874

270. Pantothenate sodium symporter (periplasm)
   Sodium [periplasm] + (R)-Pantothenate [periplasm] -> Sodium [cytosol] + (R)-Pantothenate [cytosol]
   Genes: k141_992_201
   Rhea 29927, 29928; MetaNetX MNXR103054

271. Propanal transport via channel (periplasm)
   Propanal [cytosol] <-> Propanal [periplasm]
   MetaNetX MNXR103071

272. H+/Propionate symporter (periplasm)
   H+ [periplasm] + Propionate (n-C3:0) [periplasm] -> H+ [cytosol] + Propionate (n-C3:0) [cytosol]
   Genes: k141_330_78
   MetaNetX MNXR103092

273. Na+/Propionate symporter (periplasm)
   Sodium [periplasm] + Propionate (n-C3:0) [periplasm] -> Sodium [cytosol] + Propionate (n-C3:0) [cytosol]
   Genes: k141_330_78 or k141_588_75
   MetaNetX MNXR103093

274. 3-phenylpropionate transport via proton symport, reversible (periplasm)
   H+ [periplasm] + Phenylpropanoate [periplasm] -> H+ [cytosol] + Phenylpropanoate [cytosol]
   Genes: k141_1080_313
   MetaNetX MNXR103135

Subsystem: Transport, Inner Membrane